1095770.3 (emmamglass/ProbioticsAndWomensHealth): Glyoxylate and dicarboxylate metabolism
Organism: Peptoniphilus timonensis JC401
8 reactions and 11 genes.
The model file names no subsystems; reactions are grouped by the subsystem or pathway that their identifiers have in BiGG, VMH, KEGG or MetaCyc, so a group may be only a fragment of its pathway.
The model names genes by KEGG entries, such as phar:NCTC13077_00449. These are probably homologs, not this organism's own genes.

1. Phosphoglycolate Phosphatase, Glyoxysomal (rxn35247_c), EC 3.1.3.18
   H2O + 2-Phosphoglycolate -> Phosphate + Glycolate  (cytosol)
   Genes: phar:NCTC13077_00449 or phar:NCTC13077_00376

2. Glycolate dehydrogenase (NAD) (rxn34300_c), EC 1.1.1.26, 1.1.1.29, 1.1.99.14
   NAD + Glycolate <-> Glyoxalate + NADH + H+  (cytosol)
   Genes: phar:NCTC13077_00206

3. Isocitrate Glyoxylate-Lyase (Succinate-Forming) (rxn15045_c), EC 4.1.3.1
   D-threo-Isocitric acid <-> Succinate + Glyoxalate  (cytosol)

4. (S)-2-Hydroxy-Acid Oxidase (rxn34231_c), EC 1.1.3.15
   O2 + Glycolate -> H2O2 + Glyoxalate  (cytosol)
   Genes: phar:NCTC13077_01421

5. Nad+ Oxidoreductase (rxn33328_c), EC 1.17.1.9, 1.2.1.2
   Formate + NAD -> NADH + CO2  (cytosol)
   Genes: tos:Theos_1375 or gni:GNIT_3321

6. (3R)-3-Hydroxybutanoyl-CoA hydro-lyase (rxn30763_c), EC 4.2.1.55
   (R)-3-Hydroxybutanoyl-CoA <-> Crotonyl-CoA + H2O  (cytosol)
   Genes: phar:NCTC13077_00525 or bwe:BcerKBAB4_2984

7. CAT (rxn31381_c), EC 1.11.1.21, 1.11.1.6
   2 H2O2 -> 2 H2O + O2  (cytosol)
   Genes: rsa:RSal33209_0845 or phar:NCTC13077_00311

8. Aminomethyltransferase (rxn19763_c), EC 1.4.4.2, 1.8.1.4, 2.1.2.10
   NAD + Glycine + Tetrahydrofolate <-> NADH + CO2 + NH3 + 5-10-Methylenetetrahydrofolate  (cytosol)
   Genes: phar:NCTC13077_01354

Genes: phar:NCTC13077_00449, phar:NCTC13077_00376, tos:Theos_1375, gni:GNIT_3321, phar:NCTC13077_00525, bwe:BcerKBAB4_2984, phar:NCTC13077_00206, rsa:RSal33209_0845, phar:NCTC13077_00311, phar:NCTC13077_01354, phar:NCTC13077_01421